One subsystem of Path2Models BMID000000142633, a genome-scale metabolic model of Mannheimia haemolytica USDA-ARS-USMARC-185: 35 reactions and 35 genes.
The model assigns no subsystems; reactions are grouped by the KEGG pathway of their KEGG reaction, so a group may be only a fragment of its pathway. Arrows are two-way because the pipeline did not curate directions.

- 2 H(+) + D-mannopyranose 6-phosphate(2-) + Protein histidine <-> D-mannopyranose + Protein N(pi)-phospho-L-histidine in the intracellular. Protein-N(pai)-phosphohistidine:sugar N(pai)-phosphotransferase (EC 2.7.1.69), encoded by D648_17880 or D648_17890 or D648_17900 or D648_17910 or D648_22060 or D648_22070 or D648_22080.
- 2 H(+) + alpha-D-glucose 6-phosphate(2-) + Protein histidine <-> D-glucopyranose + Protein N(pi)-phospho-L-histidine in the intracellular. Protein-N(pai)-phosphohistidine:sugar N(pai)-phosphotransferase (EC 2.7.1.69), encoded by D648_4150 or D648_7500.
- 2 H(+) + N-acetyl-beta-muramate 6-phosphate + Protein histidine <-> N-acetylmuramate + Protein N(pi)-phospho-L-histidine in the intracellular. Protein-N(pai)-phosphohistidine:sugar N(pai)-phosphotransferase (EC 2.7.1.69), encoded by D648_4150.
- H(+) + D-mannopyranose 6-phosphate(2-) + ADP <-> D-mannopyranose + ATP in the intracellular. ATP:D-mannose 6-phosphotransferase (EC 2.7.1.1, 2.7.1.7), encoded by D648_17880 or D648_17890 or D648_17900 or D648_17910 or D648_22060 or D648_22070 or D648_22080.
- UDP-D-glucose(2-) <-> UDP-alpha-D-galactose in the intracellular. UDP-glucose 4-epimerase (EC 5.1.3.2), encoded by D648_6190.
- alpha-D-galactose 1-phosphate(2-) + UDP-D-glucose(2-) <-> alpha-D-glucose 1-phosphate(2-) + UDP-alpha-D-galactose in the intracellular. UDP-glucose:alpha-D-galactose-1-phosphate uridylyltransferase (EC 2.7.7.12), encoded by D648_7200.
- H(+) + diphosphate(3-) + UDP-D-glucose(2-) <-> H(+) + UTP (3-) + alpha-D-glucose 1-phosphate(2-) in the intracellular. UTP:alpha-D-glucose-1-phosphate uridylyltransferase (EC 2.7.7.9), encoded by D648_14250.
- H(+) + ATP + alpha-D-glucose 1-phosphate(2-) <-> diphosphate(3-) + ADP-D-glucose in the intracellular. ATP:alpha-D-glucose-1-phosphate adenylyltransferase (EC 2.7.7.27), encoded by D648_10270.
- H(+) + diphosphate(3-) + UDP-N-acetyl-alpha-D-glucosamine(2-) <-> H(+) + UTP (3-) + N-acetyl-alpha-D-glucosamine 1-phosphate(2-) in the intracellular. UTP:N-acetyl-alpha-D-glucosamine-1-phosphate uridylyltransferase (EC 2.7.7.23), encoded by D648_11640.
- H(+) + CoA + N-acetyl-alpha-D-glucosamine 1-phosphate(2-) <-> acetyl-CoA(4-) + alpha-D-glucosamine 1-phosphate(1-) in the intracellular. Acetyl-CoA:D-glucosamine-1-phosphate N-acetyltransferase (EC 2.3.1.157), encoded by D648_11640.
- H(+) + CoA + N-acetyl-D-glucosamine 6-phosphate <-> acetyl-CoA(4-) + 2-ammonio-2-deoxy-D-glucopyranose 6-phosphate(1-) in the intracellular. acetyl-CoA:D-glucosamine-6-phosphate N-acetyltransferase (EC 2.3.1.4), encoded by D648_4940.
- L-glutamine zwitterion + beta-D-fructofuranose 6-phosphate(2-) <-> 2-ammonio-2-deoxy-D-glucopyranose 6-phosphate(1-) + L-glutamate in the intracellular. L-glutamine:D-fructose-6-phosphate isomerase (deaminating) (EC 2.6.1.16), encoded by D648_2090 or D648_4930.
- H2O + 2-ammonio-2-deoxy-D-glucopyranose 6-phosphate(1-) <-> NH4(+) + beta-D-fructofuranose 6-phosphate(2-) in the intracellular. D-glucosamine-6-phosphate aminohydrolase (ketol isomerizing) (EC 3.5.99.6), encoded by D648_4930 or D648_2090.
- beta-D-fructofuranose 6-phosphate(2-) <-> alpha-D-glucose 6-phosphate(2-) in the intracellular. alpha-D-Glucose 6-phosphate ketol-isomerase (EC 5.3.1.9), encoded by D648_18310.
- H(+) + ADP + beta-D-fructofuranose 6-phosphate(2-) <-> beta-D-fructofuranose + ATP in the intracellular. ATP:D-fructose 6-phosphotransferase (EC 2.7.1.1, 2.7.1.4), encoded by D648_4170.
- H2O + N-acetyl-D-glucosamine 6-phosphate <-> acetate + 2-ammonio-2-deoxy-D-glucopyranose 6-phosphate(1-) in the intracellular. N-Acetyl-D-glucosamine-6-phosphate amidohydrolase (EC 3.5.1.25), encoded by D648_4940.
- alpha-D-glucosamine 1-phosphate(1-) <-> 2-ammonio-2-deoxy-D-glucopyranose 6-phosphate(1-) in the intracellular. D-Glucosamine 1-phosphate 1,6-phosphomutase (EC 5.4.2.10, 5.4.2.2), encoded by D648_4520.
- H(+) + diphosphate(3-) + UDP-alpha-D-galactose <-> H(+) + UTP (3-) + alpha-D-galactose 1-phosphate(2-) in the intracellular. UTP:alpha-D-galactose-1-phosphate uridylyltransferase (EC 2.7.7.10), encoded by D648_7200.
- H(+) + alpha-D-galactose 1-phosphate(2-) + ADP <-> ATP + D-galactopyranose in the intracellular. ATP:D-galactose 1-phosphotransferase (EC 2.7.1.6), encoded by D648_7190.
- H(+) + diphosphate(3-) + CMP-N-acetyl-beta-neuraminate <-> N-acetylneuraminate + CTP(3-) in the intracellular. CTP:N-acetylneuraminate cytidylyltransferase (EC 2.7.7.43), encoded by D648_18130.
- H2O + N-acetyl-alpha-D-mannosamine + phosphoenolpyruvate <-> N-acetylneuraminate + phosphate in the intracellular. phosphoenolpyruvate:N-acetyl-D-mannosamine C-(1-carboxyvinyl)transferase (phosphate-hydrolysing, 2-carboxy-2-oxoethyl-forming) (EC 2.5.1.56, 4.1.3.19), encoded by D648_18140.
- pyruvate + N-acetyl-alpha-D-mannosamine <-> N-acetylneuraminate in the intracellular. D-Mannitol:NAD+ 2-oxidoreductase (EC 4.1.3.3), encoded by D648_700.
- H(+) + diphosphate(3-) + CMP-N-glycoloyl-beta-neuraminate(2-) <-> N-glycoloylneuraminate + CTP(3-) in the intracellular. CTP:N-glycoloylneuraminate cytidylyltransferase (EC 2.7.7.43), encoded by D648_18130.
- H2O + UDP-N-acetyl-alpha-D-glucosamine(2-) <-> H(+) + UDP + N-acetyl-alpha-D-mannosamine in the intracellular. UDP-N-acetyl-D-glucosamine 2-epimerase (EC 3.2.1.-, 3.2.1.183, 5.1.3.14), encoded by D648_10 or D648_18120.
- H(+) + N-acetyl-D-mannosamine-6-phosphate + ADP <-> ATP + N-acetyl-alpha-D-mannosamine in the intracellular. ATP:N-acyl-D-mannosamine 6-phosphotransferase (EC 2.7.1.59, 2.7.1.60), encoded by D648_710.
- UDP-N-acetyl-alpha-D-glucosamine(2-) <-> UDP-N-acetyl-alpha-D-mannosamine in the intracellular. UDP-N-acetyl-D-glucosamine 2-epimerase (EC 5.1.3.14), encoded by D648_10 or D648_18120.
- H2O + 2 NAD(+) + UDP-N-acetyl-alpha-D-mannosamine <-> 3 H(+) + 2 NADH(2-) + UDP-N-acetyl-alpha-D-mannosaminouronate in the intracellular. UDP-N-acetyl-D-mannosamine:NAD+ 1-oxidoreductase (EC 1.1.1.336), encoded by D648_20 or D648_23680.
- H(+) + NADH(2-) + UDP-N-acetyl-3-O-(1-carboxylatovinyl)-alpha-D-glucosamine <-> UDP-N-acetyl-alpha-D-muramate + NAD(+) in the intracellular. UDP-N-acetylmuramate:NADP+ oxidoreductase (EC 1.1.1.158), encoded by D648_3210.
- H(+) + UDP-N-acetyl-3-O-(1-carboxylatovinyl)-alpha-D-glucosamine + NADPH <-> NADP(+) + UDP-N-acetyl-alpha-D-muramate in the intracellular. UDP-N-acetylmuramate:NADP+ oxidoreductase (EC 1.1.1.158), encoded by D648_3210.
- UDP-N-acetyl-alpha-D-glucosamine(2-) + phosphoenolpyruvate <-> UDP-N-acetyl-3-O-(1-carboxylatovinyl)-alpha-D-glucosamine + phosphate in the intracellular. Phosphoenolpyruvate:UDP-N-acetyl-D-glucosamine 1-carboxyvinyl-transferase (EC 2.5.1.7), encoded by D648_5760.
- N-acetyl-D-glucosamine 6-phosphate <-> N-acetyl-D-mannosamine-6-phosphate in the intracellular. N-Acetyl-D-glucosamine 6-phosphate 2-epimerase (EC 5.1.3.9), encoded by D648_720.
- N-acetyl-D-mannosamine-6-phosphate + H2O + phosphoenolpyruvate <-> N-acetylneuraminate-9-phosphate + phosphate in the intracellular. phosphoenolpyruvate:N-acetyl-D-mannosamine-6-phosphate C-(1-carboxyvinyl)transferase (phosphate-hydrolysing, 2-carboxy-2-oxoethyl-forming) (EC 2.5.1.56, 2.5.1.57), encoded by D648_18140.
- (R)-lactate + N-acetyl-D-glucosamine 6-phosphate <-> N-acetyl-beta-muramate 6-phosphate + H2O in the intracellular. N-acetylmuramate 6-phosphate hydro-lyase (N-acetyl-D-glucosamine 6-phosphate forming) (EC 4.2.1.126), encoded by D648_8730.
- N,N'-diacetylchitobiose + H2O <-> 2 N-acetyl-D-glucosamine in the intracellular. chitobiose N-acetylglucosaminohydrolase (EC 3.2.1.52), encoded by D648_7390.
- H2O + 1,4-beta-D-Xylan <-> D-xylose + 1,4-beta-D-Xylan in the intracellular. D-xylose xylohydrolase (EC 3.2.1.37), encoded by D648_180.

Subsystem: Amino sugar and nucleotide sugar metabolism